L-tryptophan degradation IV (via indole-3-lactate) in an organism or community that the file does not name
Subsystem of SRR22360817_bin.27 (ParkinsonLab/Chicken_microbiome), a genome-scale metabolic model of an organism or community that the file does not name. It holds 9 reactions and 2 genes.

- 2-Oxoglutarate + L-Tryptophan ⇌ L-Glutamate + Indolepyruvate in the cytosol. L-Tryptophan:2-oxoglutarate aminotransferase (EC 2.6.1.1, 2.6.1.57, 2.6.1.27), encoded by k141_52653_1279_155. KEGG R00684; MetaNetX MNXR104947.
- 2-Oxoglutarate + 5-Hydroxy-L-tryptophan ⇌ L-Glutamate + 5-Hydroxyindolepyruvate in the cytosol. 5-Hydroxy-L-tryptophan:2-oxoglutarate aminotransferase (EC 2.6.1.1, 2.6.1.57, 2.6.1.27), encoded by k141_52653_1279_155. MetaNetX MNXR107675.
- NAD + Indolelactate ⇌ H+ + Indolepyruvate + NADH in the cytosol. Indolelactate:NAD+ oxidoreductase (EC 1.1.1.110, 1.1.1.222), encoded by k141_80437_3801_4763. KEGG R01971; MetaNetX MNXR107253.
- NAD + PLCT ⇌ H+ + Phenylpyruvate + NADH in the cytosol. Phenyllactate:NAD+ oxidoreductase (EC 1.1.1.110, 1.1.1.222), encoded by k141_80437_3801_4763. MetaNetX MNXR106955.
- NADP + PLCT ⇌ H+ + Phenylpyruvate + NADPH in the cytosol. Phenyllactate:NADP+ oxidoreductase (EC 1.1.1.110, 1.1.1.222), encoded by k141_80437_3801_4763. MetaNetX MNXR106956.
- NAD + HPL ⇌ H+ + NADH + p-hydroxyphenylpyruvate in the cytosol. 4-hydroxyphenyllactate:NAD+ oxidoreductase (EC 1.1.1.110, 1.1.1.222), encoded by k141_80437_3801_4763. KEGG R03336; MetaNetX MNXR94842.
- NAD + (R)-3-(4-Hydroxyphenyl)lactate ⇌ H+ + NADH + p-hydroxyphenylpyruvate in the cytosol. (R)-3-(4-hydroxyphenyl)lactate:NAD+ 2-oxidoreductase (EC 1.1.1.110, 1.1.1.222), encoded by k141_80437_3801_4763. KEGG R03337; MetaNetX MNXR108103.
- NADP + HPL ⇌ H+ + p-hydroxyphenylpyruvate + NADPH in the cytosol. 4-Hydroxyphenyllactate:NADP+ oxidoreductase (EC 1.1.1.110, 1.1.1.222), encoded by k141_80437_3801_4763. KEGG R03338; MetaNetX MNXR108104.
- NADP + (R)-3-(4-Hydroxyphenyl)lactate ⇌ H+ + p-hydroxyphenylpyruvate + NADPH in the cytosol. (R)-3-(4-hydroxyphenyl)lactate:NADP+ 2-oxidoreductase (EC 1.1.1.110, 1.1.1.222), encoded by k141_80437_3801_4763. KEGG R03339; MetaNetX MNXR108105.

Genes: k141_52653_1279_155, k141_80437_3801_4763